Cardiolipin Biosynthesis CL(i-14:0/17:0/i-17:0/18:2(9Z,11Z)) (PW323237)

Organism: Mus musculus
Category: Metabolic
Propagated by homology from PW239263

Description
Cardiolipin (CL) is an important component of the inner mitochondrial membrane where it constitutes about 20% of the total lipid composition. It is essential for the optimal function of numerous enzymes that are involved in mitochondrial energy metabolism (Wikipedia). Cardiolipin biosynthesis occurs mainly in the mitochondria, but there also exists an alternative synthesis route for CDP-diacylglycerol that takes place in the endoplasmic reticulum. This second route may supplement this pathway. All membrane-localized enzymes are coloured dark green in the image. First, dihydroxyacetone phosphate (or glycerone phosphate) from glycolysis is used by the cytosolic enzyme glycerol-3-phosphate dehydrogenase [NAD(+)] to synthesize sn-glycerol 3-phosphate. Second, the mitochondrial outer membrane enzyme glycerol-3-phosphate acyltransferase esterifies an acyl-group to the sn-1 position of sn-glycerol 3-phosphate to form 1-acyl-sn-glycerol 3-phosphate (lysophosphatidic acid or LPA). Third, the enzyme 1-acyl-sn-glycerol-3-phosphate acyltransferase converts LPA into phosphatidic acid (PA or 1,2-diacyl-sn-glycerol 3-phosphate) by esterifying an acyl-group to the sn-2 position of the glycerol backbone. PA is then transferred to the inner mitochondrial membrane to continue cardiolipin synthesis. Fourth, magnesium-dependent phosphatidate cytidylyltransferase catalyzes the conversion of PA into CDP-diacylglycerol. Fifth, CDP-diacylglycerol--glycerol-3-phosphate 3-phosphatidyltransferase synthesizes phosphatidylglycerophosphate (PGP). Sixth, phosphatidylglycerophosphatase and protein-tyrosine phosphatase dephosphorylates PGP to form phosphatidylglycerol (PG). Last, cardiolipin synthase catalyzes the synthesis of cardiolipin by transferring a phosphatidyl group from a second CDP-diacylglycerol to PG. It requires a divalent metal cation cofactor.

Reactions among these elements
1. Dihydroxyacetone phosphate + NADH => Glycerol 3-phosphate + NAD; catalyst: Glycerol-3-phosphate dehydrogenase [NAD(+)], cytoplasmic (Gpd1)
2. Isotetradecanoyl-CoA + Glycerol 3-phosphate => Coenzyme A + LysoPA(i-14:0/0:0); catalyst: Glycerol-3-phosphate acyltransferase

Proteins
Glycerol-3-phosphate dehydrogenase [NAD(+)], cytoplasmic (Gpd1, P13707); Glycerol-3-phosphate dehydrogenase [NAD(+)], cytoplasmic (Gpd1, Q5DTS5); 1-Acyl-sn-glycerol-3-phosphate acyltransferase epsilon (Agpat5, Q9D1E8); 1-acyl-sn-glycerol-3-phosphate acyltransferase epsilon (Agpat5, Q8CGN6); Phosphatidate cytidylyltransferase 2 (Cds2, Q99L43); Phosphatidate cytidylyltransferase 2 (Cds2, Q6NSU1); CDP-diacylglycerol--glycerol-3-phosphate 3-phosphatidyltransferase, mitochondrial (Pgs1, Q8BHF7); CDP-diacylglycerol--glycerol-3-phosphate 3-phosphatidyltransferase, mitochondrial (Pgs1, Q8R4R7); Phosphatidylglycerophosphatase and protein-tyrosine phosphatase 1 (Ptpmt1, Q66GT5); Phosphatidylglycerophosphatase and protein-tyrosine phosphatase 1 (Ptpmt1, Q9D622); Glycerol-3-phosphate acyltransferase; Cardiolipin synthase

Genes in the diagram
Gpam, Crls1

Metabolites
CDP-DG(i-17:0/18:2(9Z,11Z)); Coenzyme A; Cytidine monophosphate; Cytidine triphosphate; Dihydroxyacetone phosphate; Glycerol 3-phosphate; Heptadecanoyl-CoA; Hydrogen Ion; Isotetradecanoyl-CoA; LysoPA(i-14:0/0:0); NAD; NADH; PG(16:0/16:0); Phosphate; Pyrophosphate; Water